A KEGG organism pathway
Organism: Xanthomonas oryzae pv. oryzae PXO86 (Prokaryotes > Bacteria > other Gammaproteobacteria > Xanthomonas) (part 2 of 3)
The steps and any description are KEGG's general ones. This genome's genes are matched to them by orthology.

Reaction sequence 15
6. 2-Polyprenyl-6-methoxyphenol <=> 2-Methoxy-6-all-trans-polyprenyl-1,4-benzoquinol. 2-Polyprenyl-6-methoxyphenol + Oxygen <=> 2-Methoxy-6-all-trans-polyprenyl-1,4-benzoquinol + H2O (R12658, EC 1.14.13.-). Catalysed by 2-octaprenyl-6-methoxyphenol hydroxylase: AZ54_05195.
7. 2-Methoxy-6-all-trans-polyprenyl-1,4-benzoquinol <=> 5-Methoxy-2-methyl-3-(all-trans-polyprenyl)benzene-1,4-diol. S-Adenosyl-L-methionine + 2-Methoxy-6-all-trans-polyprenyl-1,4-benzoquinol <=> S-Adenosyl-L-homocysteine + 5-Methoxy-2-methyl-3-(all-trans-polyprenyl)benzene-1,4-diol (R09737, EC 2.1.1.201). Catalysed by demethylmenaquinone methyltransferase / 2-methoxy-6-polyprenyl-1,4-benzoquinol methylase: ubiE (AZ54_03940).
8. 5-Methoxy-2-methyl-3-(all-trans-polyprenyl)benzene-1,4-diol <=> 3-Demethylubiquinol. 5-Methoxy-2-methyl-3-(all-trans-polyprenyl)benzene-1,4-diol + Reduced acceptor + Oxygen <=> 3-Demethylubiquinol + Acceptor + H2O (R12067, EC 1.14.99.60). Catalysed by 3-demethoxyubiquinol 3-hydroxylase: AZ54_05200; 3-demethoxyubiquinol 3-hydroxylase: AZ54_21765.
9. 3-Demethylubiquinol <=> Ubiquinol. S-Adenosyl-L-methionine + 3-Demethylubiquinol <=> S-Adenosyl-L-homocysteine + Ubiquinol (R12657, EC 2.1.1.64). Catalysed by 2-polyprenyl-6-hydroxyphenyl methylase / 3-demethylubiquinone-9 3-methyltransferase: AZ54_10635.

Reaction sequence 16 (genes listed for only part of it)
1. D-Glucose 1-phosphate <=> ADP-glucose. Reaction R00948. No gene is listed for this step.
2. ADP-glucose <=> Amylose. ADP-glucose + Amylose <=> ADP + Amylose (R02421, EC 2.4.1.21). Catalysed by starch synthase: AZ54_00550.
3. Amylose <=> Starch (R02110, EC 2.4.1.18). Catalysed by 1,4-alpha-glucan branching enzyme: AZ54_00555, AZ54_00935.
4. Starch <=> Maltodextrin. Starch + n H2O <=> (n+1) Maltodextrin (R11261, EC 3.2.1.68). Catalysed by isoamylase: AZ54_00580, AZ54_07085.
5. Maltodextrin <=> 1-alpha-D-[(1->4)-alpha-D-Glucosyl](n-1)-alpha-D-glucopyranoside (R01824, EC 5.4.99.15). Catalysed by (1->4)-alpha-D-glucan 1-alpha-D-glucosylmutase: AZ54_00570.
6. 1-alpha-D-[(1->4)-alpha-D-Glucosyl](n-1)-alpha-D-glucopyranoside <=> alpha,alpha-Trehalose. 1-alpha-D-[(1->4)-alpha-D-Glucosyl](n-1)-alpha-D-glucopyranoside + H2O <=> alpha,alpha-Trehalose + Maltodextrin (R11256, EC 3.2.1.141). Catalysed by maltooligosyltrehalose trehalohydrolase: AZ54_00560.

Reaction sequence 17 (genes listed for only part of it)
1. Acetyl-CoA + Oxaloacetate <=> Citrate. Citrate + CoA <=> Acetyl-CoA + H2O + Oxaloacetate (R00351, EC 2.3.3.1, 2.3.3.5). Catalysed by citrate synthase: gltA (AZ54_18795); 2-methylcitrate synthase: AZ54_20350.
2. Citrate <=> cis-Aconitate. Citrate <=> cis-Aconitate + H2O (R01325, EC 4.2.1.3). Catalysed by aconitate hydratase: AZ54_09695; aconitate hydratase 2 / 2-methylisocitrate dehydratase: AZ54_09710.
3. cis-Aconitate <=> Isocitrate. Isocitrate <=> cis-Aconitate + H2O (R01900, EC 4.2.1.3). Catalysed by aconitate hydratase: AZ54_09695; aconitate hydratase 2 / 2-methylisocitrate dehydratase: AZ54_09710.
4. Isocitrate <=> Glyoxylate. Reaction R00479. No gene is listed for this step.
5. Acetyl-CoA + Glyoxylate => (S)-Malate. Reaction R00472 or R00473 then R10612. No gene is listed for this step.
6. (S)-Malate <=> Oxaloacetate. (S)-Malate + NAD+ <=> Oxaloacetate + NADH + H+ (R00342, EC 1.1.1.37). Catalysed by malate dehydrogenase: AZ54_19815.

Reaction sequence 18 (genes listed for only part of it)
1. Ammonia <=> L-Glutamine. ATP + L-Glutamate + Ammonia <=> ADP + Orthophosphate + L-Glutamine (R00253, EC 6.3.1.2). Catalysed by glutamine synthetase: glnA (AZ54_01480), AZ54_10175, AZ54_10190.
2. L-Glutamine <=> Carbamoyl phosphate. 2 ATP + L-Glutamine + HCO3- + H2O <=> 2 ADP + Orthophosphate + L-Glutamate + Carbamoyl phosphate (R00575, EC 6.3.5.5). Catalysed by carbamoyl-phosphate synthase large subunit: carB (AZ54_09590); carbamoyl-phosphate synthase small subunit: AZ54_09580.
3. Carbamoyl phosphate <=> L-Citrulline. Reaction R01398. No gene is listed for this step.
4. L-Citrulline <=> N-(L-Arginino)succinate. ATP + L-Citrulline + L-Aspartate <=> AMP + Diphosphate + N-(L-Arginino)succinate (R01954, EC 6.3.4.5). Catalysed by argininosuccinate synthase: AZ54_10765.
5. N-(L-Arginino)succinate <=> L-Arginine. N-(L-Arginino)succinate <=> Fumarate + L-Arginine (R01086, EC 4.3.2.1). Catalysed by argininosuccinate lyase: AZ54_10795.
6. L-Arginine <=> CO2 + Ammonia. Reaction R13308. No gene is listed for this step.

Reaction sequence 19 (genes listed for only part of it)
1. Dimethylallyl diphosphate + Isopentenyl diphosphate <=> Geranyl diphosphate. Dimethylallyl diphosphate + Isopentenyl diphosphate <=> Diphosphate + Geranyl diphosphate (R01658, EC 2.5.1.1). Catalysed by farnesyl diphosphate synthase: AZ54_07330.
2. Geranyl diphosphate + Isopentenyl diphosphate <=> trans,trans-Farnesyl diphosphate. Geranyl diphosphate + Isopentenyl diphosphate <=> Diphosphate + trans,trans-Farnesyl diphosphate (R02003, EC 2.5.1.10). Catalysed by farnesyl diphosphate synthase: AZ54_07330.
3. trans,trans-Farnesyl diphosphate + Isopentenyl diphosphate <=> Geranylgeranyl diphosphate. Reaction R02061. No gene is listed for this step.

Further reactions
- 3-Oxo-OPC8-CoA <=> OPC6-CoA. OPC6-CoA + Acetyl-CoA <=> CoA + 3-Oxo-OPC8-CoA (R07891, EC 2.3.1.16). Catalysed by acetyl-CoA acyltransferase: AZ54_11455.
- 3-Oxo-OPC6-CoA <=> OPC4-CoA. OPC4-CoA + Acetyl-CoA <=> CoA + 3-Oxo-OPC6-CoA (R07895, EC 2.3.1.16). Catalysed by acetyl-CoA acyltransferase: AZ54_11455.
- 3-Oxo-OPC4-CoA <=> (+)-7-Isojasmonic acid CoA. (+)-7-Isojasmonic acid CoA + Acetyl-CoA <=> CoA + 3-Oxo-OPC4-CoA (R07899, EC 2.3.1.16). Catalysed by acetyl-CoA acyltransferase: AZ54_11455.
- Acetyl-CoA <=> Acetoacetyl-CoA. 2 Acetyl-CoA <=> CoA + Acetoacetyl-CoA (R00238, EC 2.3.1.16, 2.3.1.9). Catalysed by acetyl-CoA C-acetyltransferase: AZ54_03405, AZ54_15095; acetyl-CoA acyltransferase: AZ54_11455.
- 1,4-Dihydroxy-2-naphthoyl-CoA <=> 1,4-Dihydroxy-2-naphthoate. 1,4-Dihydroxy-2-naphthoyl-CoA + H2O <=> 1,4-Dihydroxy-2-naphthoate + CoA (R07262, EC 3.1.2.28). Catalysed by 1,4-dihydroxy-2-naphthoyl-CoA hydrolase: AZ54_01435.
- 2-Phosphoglycolate <=> Glycolate. 2-Phosphoglycolate + H2O <=> Glycolate + Orthophosphate (R01334, EC 3.1.3.18). Catalysed by phosphoglycolate phosphatase: AZ54_06740, AZ54_20985.
- Hydrogen peroxide <=> Oxygen. 2 Hydrogen peroxide <=> Oxygen + 2 H2O (R00009, EC 1.11.1.6). Catalysed by catalase: AZ54_06685, AZ54_22870, AZ54_23040.
- Glyoxylate + L-Glutamate <=> 2-Oxoglutarate + Glycine. Glycine + 2-Oxoglutarate <=> Glyoxylate + L-Glutamate (R00372, EC 2.6.1.-). Catalysed by 2-aminoadipate transaminase: AZ54_09555.
- Glycine <=> L-Serine. 5,10-Methylenetetrahydrofolate + Glycine + H2O <=> Tetrahydrofolate + L-Serine (R00945, EC 2.1.2.1). Catalysed by glycine hydroxymethyltransferase: glyA (AZ54_04590).
- Hydroxypyruvate <=> D-Glycerate. D-Glycerate + NAD+ <=> Hydroxypyruvate + NADH + H+ (R01388, EC 1.1.1.81). Catalysed by glyoxylate/hydroxypyruvate/2-ketogluconate reductase: AZ54_07530.
- Hydroxypyruvate <=> D-Glycerate. D-Glycerate + NADP+ <=> Hydroxypyruvate + NADPH + H+ (R01392, EC 1.1.1.79, 1.1.1.81). Catalysed by glyoxylate/hydroxypyruvate/2-ketogluconate reductase: AZ54_07530.
- Glycine <=> Ammonia. Glycine + Tetrahydrofolate + NAD+ <=> 5,10-Methylenetetrahydrofolate + Ammonia + CO2 + NADH + H+ (R01221, EC 1.4.1.27). Catalysed by glycine cleavage system P protein (glycine dehydrogenase): AZ54_05995; dihydrolipoyl dehydrogenase: AZ54_14275, AZ54_21175; glycine cleavage system T protein (aminomethyltransferase): gcvT (AZ54_15540); glycine cleavage system H protein: AZ54_15535.
- Demethylmenaquinol <=> Menaquinol. Demethylmenaquinol + S-Adenosyl-L-methionine <=> Menaquinol + S-Adenosyl-L-homocysteine (R09736, EC 2.1.1.163). Catalysed by demethylmenaquinone methyltransferase / 2-methoxy-6-polyprenyl-1,4-benzoquinol methylase: ubiE.
- D-Fructose 6-phosphate <=> D-Mannose 6-phosphate. D-Mannose 6-phosphate <=> D-Fructose 6-phosphate (R00772, EC 5.3.1.8). Catalysed by mannose-1-phosphate guanylyltransferase / mannose-6-phosphate isomerase: cpsB (AZ54_20820).
- D-Mannose 6-phosphate <=> D-Mannose 1-phosphate (R01818, EC 5.4.2.8). Catalysed by phosphomannomutase / phosphoglucomutase: AZ54_20815, AZ54_22570.
- D-Mannose 1-phosphate <=> GDP-mannose. GTP + D-Mannose 1-phosphate <=> Diphosphate + GDP-mannose (R00885, EC 2.7.7.13). Catalysed by mannose-1-phosphate guanylyltransferase / mannose-6-phosphate isomerase: cpsB.
- L-Galactose <=> L-Galactono-1,4-lactone. L-Galactose + NAD+ <=> L-Galactono-1,4-lactone + NADH + H+ (R07675, EC 1.1.1.122). Catalysed by D-threo-aldose 1-dehydrogenase: AZ54_23925.
- Anthraniloyl-CoA <=> 2-Methylquinolin-4-ol. Anthraniloyl-CoA + 2 Malonyl-CoA <=> 2-Methylquinolin-4-ol + 3 CO2 + 3 CoA (R12049, EC 2.3.1.-). Catalysed by acyl carrier protein: AZ54_02375, acpP (AZ54_20405).
- Indoleglycerol phosphate <=> Indole. Indoleglycerol phosphate <=> Indole + D-Glyceraldehyde 3-phosphate (R02340, EC 4.2.1.20). Catalysed by tryptophan synthase alpha chain: trpA; tryptophan synthase beta chain: AZ54_07565.
- L-Methionine <=> S-Adenosyl-L-methionine. Orthophosphate + Diphosphate + S-Adenosyl-L-methionine <=> ATP + L-Methionine + H2O (R00177, EC 2.5.1.6). Catalysed by S-adenosylmethionine synthetase: AZ54_04965.
- L-Tryptophan <=> 7-Chloro-L-tryptophan. L-Tryptophan + FADH2 + Cl- + Oxygen + H+ <=> 7-Chloro-L-tryptophan + FAD + 2 H2O (R09570, EC 1.14.19.9). Catalysed by tryptophan 7-halogenase: AZ54_01210, AZ54_18175, AZ54_23170.
- Prephenate <=> L-Arogenate. Oxaloacetate + L-Arogenate <=> L-Aspartate + Prephenate (R01731, EC 2.6.1.57). Catalysed by aromatic-amino-acid transaminase: AZ54_00090.
- L-Arogenate <=> L-Phenylalanine. L-Arogenate <=> L-Phenylalanine + H2O + CO2 (R00691, EC 4.2.1.51). Catalysed by chorismate mutase / prephenate dehydratase: AZ54_13145.
- O-Acetyl-L-serine + Hydrogen sulfide <=> L-Cysteine. O-Acetyl-L-serine + Hydrogen sulfide <=> L-Cysteine + Acetate (R00897, EC 2.5.1.47). Catalysed by cysteine synthase: AZ54_06775, AZ54_21015.
- L-Glutamate + L-Cysteine => gamma-L-Glutamyl-L-cysteine. ATP + L-Glutamate + L-Cysteine <=> ADP + Orthophosphate + gamma-L-Glutamyl-L-cysteine (R00894, EC 6.3.2.2). Catalysed by glutamate---cysteine ligase: AZ54_04465, AZ54_04485.
- L-Histidine => Hercynine. L-Histidine + 3 S-Adenosyl-L-methionine + H+ <=> Hercynine + 3 S-Adenosyl-L-homocysteine (R01169, EC 2.1.1.44). Catalysed by L-histidine Nalpha-methyltransferase: AZ54_01380.
- trans,trans-Farnesyl diphosphate <=> di-trans,poly-cis-Undecaprenyl diphosphate. trans,trans-Farnesyl diphosphate + 8 Isopentenyl diphosphate <=> di-trans,poly-cis-Undecaprenyl diphosphate + 8 Diphosphate (R06447, EC 2.5.1.31). Catalysed by undecaprenyl diphosphate synthase: AZ54_14630.
- trans,trans-Farnesyl diphosphate <=> all-trans-Octaprenyl diphosphate. trans,trans-Farnesyl diphosphate + 5 Isopentenyl diphosphate <=> all-trans-Octaprenyl diphosphate + 5 Diphosphate (R09248, EC 2.5.1.90). Catalysed by octaprenyl-diphosphate synthase: AZ54_17270.
- Acyl-carrier protein + Malonyl-CoA <=> Malonyl-[acyl-carrier protein]. Malonyl-CoA + Acyl-carrier protein <=> CoA + Malonyl-[acyl-carrier protein] (R01626, EC 2.3.1.39). Catalysed by [acyl-carrier-protein] S-malonyltransferase: AZ54_20415.
- Acetyl-CoA <=> Malonyl-CoA. ATP + Acetyl-CoA + HCO3- <=> ADP + Orthophosphate + Malonyl-CoA (R00742, EC 6.4.1.2). Catalysed by acetyl-CoA carboxylase, biotin carboxylase subunit: AZ54_22200; acetyl-CoA carboxylase carboxyl transferase subunit alpha: AZ54_14685; acetyl-CoA carboxylase carboxyl transferase subunit beta: AZ54_07580; acetyl-CoA carboxylase biotin carboxyl carrier protein: AZ54_22190.
- Acetaldehyde <=> Acetate. Acetaldehyde + NAD+ + H2O <=> Acetate + NADH + H+ (R00710, EC 1.2.1.3). Catalysed by aldehyde dehydrogenase (NAD+): AZ54_05250.
- Acetate <=> Acetyl-CoA. ATP + Acetate + CoA <=> AMP + Diphosphate + Acetyl-CoA (R00235, EC 6.2.1.1). Catalysed by acetyl-CoA synthetase: AZ54_23960.
- Propanoyl-CoA + Acetyl-CoA <=> 2-Methylacetoacetyl-CoA. Propanoyl-CoA + Acetyl-CoA <=> CoA + 2-Methylacetoacetyl-CoA (R00927, EC 2.3.1.16). Catalysed by acetyl-CoA acyltransferase: AZ54_11455.
- cis-beta-D-Glucosyl-2-hydroxycinnamate <=> cis-2-Hydroxycinnamate. cis-beta-D-Glucosyl-2-hydroxycinnamate + H2O <=> cis-2-Hydroxycinnamate + D-Glucose (R04998, EC 3.2.1.21). Catalysed by beta-glucosidase: AZ54_01815, AZ54_03170, AZ54_12955, AZ54_12980, AZ54_15615.
- Malonyl-CoA <=> Dodecanoyl-[acyl-carrier protein]. Malonyl-CoA + Acetyl-CoA <=> Dodecanoyl-[acyl-carrier protein] (R11671). Catalysed by 3-oxoacyl-[acyl-carrier protein] reductase: AZ54_01130, AZ54_20410, AZ54_22790; [acyl-carrier-protein] S-malonyltransferase: AZ54_20415.
- Pyruvate <=> Phosphoenolpyruvate. ATP + Pyruvate + H2O <=> AMP + Phosphoenolpyruvate + Orthophosphate (R00199, EC 2.7.9.2). Catalysed by pyruvate, water dikinase: AZ54_12025.
- Pyruvate <=> Phosphoenolpyruvate. ATP + Pyruvate <=> ADP + Phosphoenolpyruvate (R00200, EC 2.7.1.40). Catalysed by pyruvate kinase: AZ54_06745.
- Pyruvate <=> Acetyl-CoA. Pyruvate + CoA + NAD+ <=> Acetyl-CoA + CO2 + NADH + H+ (R00209, EC 1.2.1.104). Catalysed by pyruvate dehydrogenase E1 component: aceE (AZ54_02730); dihydrolipoyl dehydrogenase: AZ54_14275, AZ54_21175; pyruvate dehydrogenase E2 component (dihydrolipoyllysine-residue acetyltransferase): AZ54_21185.
- Feruloyl-CoA <=> 4-Hydroxy-3-methoxyphenyl-beta-hydroxypropanoyl-CoA. Feruloyl-CoA + H2O <=> 4-Hydroxy-3-methoxyphenyl-beta-hydroxypropanoyl-CoA (R05772, EC 4.1.2.61). Catalysed by feruloyl-CoA hydratase/lyase: AZ54_05255.
- 4-Hydroxy-3-methoxyphenyl-beta-hydroxypropanoyl-CoA <=> 4-Hydroxy-3-methoxy-benzaldehyde. 4-Hydroxy-3-methoxyphenyl-beta-hydroxypropanoyl-CoA <=> 4-Hydroxy-3-methoxy-benzaldehyde + Acetyl-CoA (R05773, EC 4.1.2.61). Catalysed by feruloyl-CoA hydratase/lyase: AZ54_05255.
- Dopamine <=> 3,4-Dihydroxyphenylacetaldehyde. Dopamine + H2O + Oxygen <=> 3,4-Dihydroxyphenylacetaldehyde + Ammonia + Hydrogen peroxide (R04300, EC 1.4.3.4). Catalysed by monoamine oxidase: AZ54_18435.
- L-Tyrosine <=> 3-(4-Hydroxyphenyl)pyruvate. L-Tyrosine + 2-Oxoglutarate <=> 3-(4-Hydroxyphenyl)pyruvate + L-Glutamate (R00734, EC 2.6.1.57, 2.6.1.9). Catalysed by histidinol-phosphate aminotransferase: AZ54_12265; aromatic-amino-acid transaminase: AZ54_00090.
- Dimethylallyl diphosphate <=> tRNA containing 6-isopentenyladenosine. Dimethylallyl diphosphate + tRNA adenine <=> Diphosphate + tRNA containing 6-isopentenyladenosine (R01122, EC 2.5.1.75). Catalysed by tRNA dimethylallyltransferase: miaA (AZ54_09255).
- Dimethylallyl diphosphate <=> 1-Hydroxy-2-methyl-2-butenyl 4-diphosphate. Dimethylallyl diphosphate + 2 Oxidized ferredoxin + H2O <=> 1-Hydroxy-2-methyl-2-butenyl 4-diphosphate + 2 Reduced ferredoxin + 2 H+ (R08210, EC 1.17.7.4). Catalysed by 4-hydroxy-3-methylbut-2-en-1-yl diphosphate reductase: AZ54_16285.
- Menaquinone <=> Menaquinol. Menaquinone + H+ + NADH <=> Menaquinol + NAD+ (R02964, EC 1.6.5.2). Catalysed by NAD(P)H dehydrogenase (quinone): AZ54_05610, AZ54_21460; NAD(P)H dehydrogenase (quinone): AZ54_02300.
- 2,3-Dihydroxybenzoate <=> Enterochelin. 6 ATP + 3 2,3-Dihydroxybenzoate + 3 L-Serine <=> Enterochelin + 6 AMP + 6 Diphosphate (R07644, EC 6.3.2.14). Catalysed by enterobactin synthetase component D / holo-[acyl-carrier protein] synthase: AZ54_08520.
- Phylloquinol <=> Phylloquinone. Phylloquinone + NADH + H+ <=> Phylloquinol + NAD+ (R03816, EC 1.6.5.2). Catalysed by NAD(P)H dehydrogenase (quinone): AZ54_05610, AZ54_21460; NAD(P)H dehydrogenase (quinone): AZ54_02300.
- L-Valine <=> 3-Methyl-2-oxobutanoic acid. L-Valine + Pyruvate <=> 3-Methyl-2-oxobutanoic acid + L-Alanine (R01215, EC 2.6.1.66). Catalysed by alanine-synthesizing transaminase: AZ54_19095.
- L-Valine <=> 3-Methyl-2-oxobutanoic acid. L-Valine + H2O + NAD+ <=> 3-Methyl-2-oxobutanoic acid + Ammonia + NADH + H+ (R01434, EC 1.4.1.9). Catalysed by leucine dehydrogenase: AZ54_15085.
- L-Isoleucine <=> (S)-3-Methyl-2-oxopentanoic acid. L-Isoleucine + NAD+ + H2O <=> (S)-3-Methyl-2-oxopentanoic acid + Ammonia + NADH + H+ (R02196, EC 1.4.1.9). Catalysed by leucine dehydrogenase: AZ54_15085.
- 2-Oxoglutarate <=> Succinyl-CoA. 2-Oxoglutarate + CoA + NAD+ <=> Succinyl-CoA + CO2 + NADH + H+ (R08549, EC 1.2.1.105). Catalysed by 2-oxoglutarate dehydrogenase E1 component: AZ54_14265; dihydrolipoyl dehydrogenase: AZ54_14275, AZ54_21175; 2-oxoglutarate dehydrogenase E2 component (dihydrolipoamide succinyltransferase): AZ54_14270.
- L-Glutamate <=> 2-Oxoglutarate. 2 L-Glutamate + NADP+ <=> L-Glutamine + 2-Oxoglutarate + NADPH + H+ (R00114, EC 1.4.1.13). Catalysed by glutamate synthase (NADPH) large chain: gltB (AZ54_00860); glutamate synthase (NADPH) small chain: AZ54_00865.
- L-Glutamate <=> L-Glutamyl 5-phosphate. ATP + L-Glutamate <=> ADP + L-Glutamyl 5-phosphate (R00239, EC 2.7.2.11). Catalysed by glutamate 5-kinase: AZ54_10810.
- L-Glutamate <=> N-Acetyl-L-glutamate. Acetyl-CoA + L-Glutamate <=> CoA + N-Acetyl-L-glutamate (R00259, EC 2.3.1.1). Catalysed by bifunctional N-acetylglutamate synthase/kinase: AZ54_10780.
- N-Acetyl-L-glutamate <=> N-Acetyl-L-glutamate 5-phosphate. ATP + N-Acetyl-L-glutamate <=> ADP + N-Acetyl-L-glutamate 5-phosphate (R02649, EC 2.7.2.8). Catalysed by bifunctional N-acetylglutamate synthase/kinase: AZ54_10780.
- Uroporphyrinogen I <=> Coproporphyrinogen I. Uroporphyrinogen I <=> Coproporphyrinogen I + 4 CO2 (R04972, EC 4.1.1.37). Catalysed by uroporphyrinogen decarboxylase: hemE.
- Heme <=> Heme O. Heme + H2O + trans,trans-Farnesyl diphosphate <=> Heme O + Diphosphate (R07411, EC 2.5.1.141). Catalysed by heme o synthase: AZ54_21655.
- Heme O <=> Heme A. Heme O + H2O + 2 Acceptor <=> Heme A + 2 Reduced acceptor (R07412, EC 1.17.99.9). Catalysed by heme a synthase: AZ54_21660.
- 3-Phospho-D-glycerate <=> 3-Phospho-D-glyceroyl phosphate. ATP + 3-Phospho-D-glycerate <=> ADP + 3-Phospho-D-glyceroyl phosphate (R01512, EC 2.7.2.3). Catalysed by phosphoglycerate kinase: AZ54_06735.
- 3-Phospho-D-glycerate <=> 3-Phosphonooxypyruvate. 3-Phospho-D-glycerate + NAD+ <=> 3-Phosphonooxypyruvate + NADH + H+ (R01513, EC 1.1.1.95). Catalysed by D-3-phosphoglycerate dehydrogenase / 2-oxoglutarate reductase: AZ54_11650, AZ54_24175.
- L-Serine <=> Pyruvate. L-Serine <=> Pyruvate + Ammonia (R00220, EC 4.3.1.17, 4.3.1.19). Catalysed by L-serine dehydratase: AZ54_15410; threonine dehydratase: AZ54_01105, AZ54_20110.
- O-Phospho-L-serine <=> 3-Phosphonooxypyruvate. O-Phospho-L-serine + 2-Oxoglutarate <=> 3-Phosphonooxypyruvate + L-Glutamate (R04173, EC 2.6.1.52). Catalysed by phosphoserine aminotransferase: AZ54_13150.
- L-Serine <=> L-Cysteine. L-Serine + Hydrogen sulfide <=> L-Cysteine + H2O (R00891, EC 4.2.1.22). Catalysed by cystathionine beta-synthase: AZ54_20910.
- L-Serine <=> L-Cystathionine. L-Serine + L-Homocysteine <=> L-Cystathionine + H2O (R01290, EC 4.2.1.22). Catalysed by cystathionine beta-synthase: AZ54_20910.
- L-Cystathionine <=> L-Cysteine. L-Cystathionine + H2O <=> L-Cysteine + Ammonia + 2-Oxobutanoate (R01001, EC 4.4.1.1). Catalysed by cystathionine gamma-lyase: AZ54_20905.
- L-Homocysteine <=> L-Methionine. 5-Methyltetrahydrofolate + L-Homocysteine <=> Tetrahydrofolate + L-Methionine (R00946, EC 2.1.1.13). Catalysed by 5-methyltetrahydrofolate--homocysteine methyltransferase: AZ54_14085, AZ54_14090.
- 2-(2'-Methylthio)ethylmalic acid <=> 3-(2'-Methylthio)ethylmalic acid (R08620, EC 4.2.1.170). Catalysed by 3-isopropylmalate/(R)-2-methylmalate dehydratase large subunit: AZ54_20135.
- 2-Oxo-5-methylthiopentanoic acid <=> Homomethionine. 2-Oxo-5-methylthiopentanoic acid + L-Amino acid <=> Homomethionine + 2-Oxo acid (R08622, EC 2.6.1.-). Catalysed by branched-chain amino acid aminotransferase: AZ54_05570.
- L-Homocysteine <=> L-Methionine. 5-Methyltetrahydropteroyltri-L-glutamate + L-Homocysteine <=> Tetrahydropteroyltri-L-glutamate + L-Methionine (R04405, EC 2.1.1.14). Catalysed by 5-methyltetrahydropteroyltriglutamate--homocysteine methyltransferase: AZ54_02275.
- L-Homocysteine <=> L-Methionine. S-Methyl-L-methionine + L-Homocysteine <=> 2 L-Methionine (R11063, EC 2.1.1.10). Catalysed by homocysteine S-methyltransferase: AZ54_14835.
- D-Glycerate <=> 2-Phospho-D-glycerate. D-Glycerate + ATP <=> 2-Phospho-D-glycerate + ADP (R08572, EC 2.7.1.165). Catalysed by glycerate 2-kinase: AZ54_24385.
- 2-Phospho-D-glycerate <=> Phosphoenolpyruvate. 2-Phospho-D-glycerate <=> Phosphoenolpyruvate + H2O (R00658, EC 4.2.1.11). Catalysed by enolase 1/2/3: eno (AZ54_09180).
- 2-Phospho-D-glycerate <=> 3-Phospho-D-glycerate (R01518, EC 5.4.2.11). Catalysed by 2,3-bisphosphoglycerate-dependent phosphoglycerate mutase: gpmA (AZ54_17090).
- Ammonia <=> L-Glutamine. L-Glutamine + H2O <=> L-Glutamate + Ammonia (R00256, EC 6.3.5.5). Catalysed by carbamoyl-phosphate synthase large subunit: carB; carbamoyl-phosphate synthase small subunit: AZ54_09580.
- L-Proline <=> (S)-1-Pyrroline-5-carboxylate. L-Proline + NAD+ <=> (S)-1-Pyrroline-5-carboxylate + NADH + H+ (R01248, EC 1.5.1.2). Catalysed by pyrroline-5-carboxylate reductase: AZ54_17400.
- L-Proline <=> (S)-1-Pyrroline-5-carboxylate. L-Proline + NADP+ <=> (S)-1-Pyrroline-5-carboxylate + NADPH + H+ (R01251, EC 1.5.1.2). Catalysed by pyrroline-5-carboxylate reductase: AZ54_17400.
- L-Proline <=> (S)-1-Pyrroline-5-carboxylate. L-Proline + Quinone <=> (S)-1-Pyrroline-5-carboxylate + Hydroquinone (R01253, EC 1.5.5.2). Catalysed by RHH-type transcriptional regulator, proline utilization regulon repressor / proline dehydrogenase / delta 1-pyrroline-5-carboxylate dehydrogenase: AZ54_21710.
- Links D-Glyceraldehyde and D-Glycerate. D-Glyceraldehyde + NAD+ + H2O <=> D-Glycerate + NADH + H+ (R01752, EC 1.2.1.3). Catalysed by aldehyde dehydrogenase (NAD+): AZ54_05250.
- CDP-diacylglycerol <=> Phosphatidylserine. CDP-diacylglycerol + L-Serine <=> CMP + Phosphatidylserine (R01800, EC 2.7.8.8). Catalysed by CDP-diacylglycerol---serine O-phosphatidyltransferase: AZ54_12050, AZ54_20740.
- Phosphatidylserine <=> Phosphatidylethanolamine. Phosphatidylserine <=> Phosphatidylethanolamine + CO2 (R02055, EC 4.1.1.65). Catalysed by phosphatidylserine decarboxylase: AZ54_07510.
- Phosphatidate <=> CDP-diacylglycerol. CTP + Phosphatidate <=> Diphosphate + CDP-diacylglycerol (R01799, EC 2.7.7.41). Catalysed by phosphatidate cytidylyltransferase: AZ54_14635.
- Phosphatidate <=> 1-Acyl-sn-glycerol 3-phosphate. Phosphatidate + CoA <=> 1-Acyl-sn-glycerol 3-phosphate + Acyl-CoA (R02241, EC 2.3.1.51). Catalysed by 1-acyl-sn-glycerol-3-phosphate acyltransferase: AZ54_02385.
- 1,2-Diacyl-sn-glycerol <=> Phosphatidate. ATP + 1,2-Diacyl-sn-glycerol <=> ADP + Phosphatidate (R02240, EC 2.7.1.107). Catalysed by diacylglycerol kinase (ATP): AZ54_05110.
- Phosphatidylcholine <=> (9Z,12Z,15Z)-Octadecatrienoic acid. Phosphatidylcholine + H2O <=> 1-Acyl-sn-glycero-3-phosphocholine + (9Z,12Z,15Z)-Octadecatrienoic acid (R07859, EC 3.1.1.4). Catalysed by phospholipase A1/A2: AZ54_12855.
- Phosphatidylcholine <=> (9Z,12Z,15Z)-Octadecatrienoic acid. Phosphatidylcholine + H2O <=> 2-Acyl-sn-glycero-3-phosphocholine + (9Z,12Z,15Z)-Octadecatrienoic acid (R07860, EC 3.1.1.32). Catalysed by phospholipase A1/A2: AZ54_12855.
- ADP <=> ATP. ATP + NDP <=> ADP + Nucleoside triphosphate (R00331, EC 2.7.4.6). Catalysed by nucleoside-diphosphate kinase: AZ54_11470.
- L-Glutamate 5-semialdehyde <=> L-Glutamyl 5-phosphate. L-Glutamate 5-semialdehyde + Orthophosphate + NADP+ <=> L-Glutamyl 5-phosphate + NADPH + H+ (R03313, EC 1.2.1.41). Catalysed by glutamate-5-semialdehyde dehydrogenase: AZ54_10815.
- N-Acetyl-L-glutamate 5-semialdehyde <=> N-Acetyl-L-glutamate 5-phosphate. N-Acetyl-L-glutamate 5-semialdehyde + Orthophosphate + NADP+ <=> N-Acetyl-L-glutamate 5-phosphate + NADPH + H+ (R03443, EC 1.2.1.38). Catalysed by N-acetyl-gamma-glutamyl-phosphate reductase: AZ54_10790.

The pathway described above: Biosynthesis of secondary metabolites - Xanthomonas oryzae pv. oryzae PXO86
KEGG pathway xoy01110
